Cardiolipin Biosynthesis CL(10:0/i-16:0/a-21:0/24:0) (SMP0181787, PW183479)

Organism: Homo sapiens
Category: Metabolic

Description:
Cardiolipin (CL) is an important component of the inner mitochondrial membrane where it constitutes about 20% of the total lipid composition. It is essential for the optimal function of numerous enzymes that are involved in mitochondrial energy metabolism (Wikipedia). Cardiolipin biosynthesis occurs mainly in the mitochondria, but there also exists an alternative synthesis route for CDP-diacylglycerol that takes place in the endoplasmic reticulum. This second route may supplement this pathway. All membrane-localized enzymes are coloured dark green in the image. First, dihydroxyacetone phosphate (or glycerone phosphate) from glycolysis is used by the cytosolic enzyme glycerol-3-phosphate dehydrogenase [NAD(+)] to synthesize sn-glycerol 3-phosphate. Second, the mitochondrial outer membrane enzyme glycerol-3-phosphate acyltransferase esterifies an acyl-group to the sn-1 position of sn-glycerol 3-phosphate to form 1-acyl-sn-glycerol 3-phosphate (lysophosphatidic acid or LPA). Third, the enzyme 1-acyl-sn-glycerol-3-phosphate acyltransferase converts LPA into phosphatidic acid (PA or 1,2-diacyl-sn-glycerol 3-phosphate) by esterifying an acyl-group to the sn-2 position of the glycerol backbone. PA is then transferred to the inner mitochondrial membrane to continue cardiolipin synthesis. Fourth, magnesium-dependent phosphatidate cytidylyltransferase catalyzes the conversion of PA into CDP-diacylglycerol. Fifth, CDP-diacylglycerol--glycerol-3-phosphate 3-phosphatidyltransferase synthesizes phosphatidylglycerophosphate (PGP). Sixth, phosphatidylglycerophosphatase and protein-tyrosine phosphatase dephosphorylates PGP to form phosphatidylglycerol (PG). Last, cardiolipin synthase catalyzes the synthesis of cardiolipin by transferring a phosphatidyl group from a second CDP-diacylglycerol to PG. It requires a divalent metal cation cofactor.

References:
PMID 16678169, PMID 21173190, PMID 22409430, PMID 18238778, PMID 24549054, PMID 7772607, PMID 14702039, PMID 17974005